Exchange and demand reactions in Streptococcus pneumoniae R6
Subsystem of Streptococcus pneumoniae R6 (ModelSEED/ProjectNotebooks), a genome-scale metabolic model of Streptococcus pneumoniae R6. It holds 79 reactions.

Boundary reactions, extracellular space, both ways: N-Acetyl-D-glucosamine; Ala-Gln; Riboflavin; Amylotriose; Glycerol; L-methionine R-oxide; Maltohexaose; Sulfate; XAN; L-alanylglycine; CO2; Spermidine; Ursin; Gly-Phe; Maltose; Ala-Leu; BET; L-Arabinose; Nicotinamide ribonucleotide; BIOT; gly-asn-L; gly-glu-L; Hg2+; Uracil; L-Isoleucine; K+; D-Mannitol; L-Leucine; L-Arginine; met-L-ala-L; Phosphate; O2; L-Methionine S-oxide; L-Methionine; Urea; L-Proline; L-Cysteine; Putrescine; Gly-Leu; Glycine; Thiamin; Cl-; L-Glutamine; Ornithine; fe3; Cys-Gly; H2O; gly-pro-L; CELB; Salicin; Gly-Tyr; Zn2+; ala-L-glu-L; Cu2+; L-Valine; Mg; Co2+; D-Mannose; Cd2+; Ala-His; TRHL; D-Fructose; ala-L-Thr-L; ala-L-asp-L; D-Glucose; Pb; Gly-Gln; Na+; Gly-Met; Ca2+; Fe2+; Gly-Cys; H+; gly-asp-L; Sucrose; Mn2+; D-Methionine; LACT.

Boundary reactions, cytosol, both ways: Biomass.